One subsystem of AGORA2 Streptococcus sanguinis SK330, a genome-scale metabolic model of Streptococcus sanguinis SK330, version 2.01: 26 reactions and 19 genes.

reaction | equation | compartment | EC | gene rule | PMID
dihydroxy-acid dehydratase (2,3-dihydroxy-3-methylbutanoate) | (R)-2,3-Dihydroxy-3-methylbutanoate => 3-methyl-2-oxobutanoate + H2O | cytosol | 4.2.1.9 | 888813.3.2073.peg | -
3-methyl-2-oxobutanoate synthase | 3-Carboxy-3-hydroxy-4-methylpentanoate + CoA + H+ <=> 3-methyl-2-oxobutanoate + Acetyl-CoA + H2O | cytosol | 2.3.3.13, 4.1.3.12 | 888813.3.826.peg | -
Valine Transaminase | 2-Oxoglutarate + L-valine <=> 3-methyl-2-oxobutanoate + L-glutamate | cytosol | 2.6.1.42, 2.6.1.6 | 888813.3.587_18.peg | -
Isoleucine Transaminase | 2-Oxoglutarate + L-isoleucine <=> 3-methyl-2-oxopentanoate + L-glutamate | cytosol | 2.6.1.42 | 888813.3.587_18.peg | -
2-oxoisovalerate dehydrogenase (acylating; 3-methyl-2-oxopentanoate) | 3-methyl-2-oxopentanoate + CoA + NAD+ => 2-methylbutanoyl-CoA(4-) + CO2 + NADH | cytosol | 1.2.1.25 | - | -
(S)-2-methylbutanoyl-CoA:oxygen 2,3-oxidoreductase | 2 2-methylbutanoyl-CoA(4-) + O2 => 2 2-methylcrotonoyl-CoA(4-) + 2 H2O | cytosol | 1.3.8.1 | HMPREF9386_RS02650 | -
Leucine Transaminase | 2-Oxoglutarate + L-leucine <=> 4-methyl-2-oxopentanoate + L-glutamate | cytosol | 2.6.1.42, 2.6.1.6, 2.6.1.67 | 888813.3.587_18.peg | -
2-oxoisovalerate dehydrogenase (acylating; 4-methyl-2-oxopentaoate) | 4-methyl-2-oxopentanoate + CoA + NAD+ <=> CO2 + Isovaleryl-CoA + NADH | cytosol | 1.2.1.25 | - | -
(2R,3S)-3-methylmalate:NAD+ oxidoreductase | D-erythro-3-Methylmalate + NAD+ => 2-Oxobutanoate + CO2 + NADH | cytosol | - | 888813.3.825.peg | -
(S)-2-Aceto-2-hydroxybutanoate pyruvate-lyase (carboxylating) | 2-Oxobutanoate + Hydroxy ethyl Thiamin diphosphate <=> (S)-2-Aceto-2-hydroxybutanoate + Thiamine diphosphate | cytosol | 2.2.1.6 | 888813.3.1567_7.peg or 888813.3.1568_6.peg | -
(S)-2-Aceto-2-hydroxybutanoate isomerase | (S)-2-Aceto-2-hydroxybutanoate <=> (R)-3-Hydroxy-3-methyl-2-oxopentanoate | cytosol | 1.1.1.86, 5.4.99.3 | (WP_002916401.1 or HMPREF9386_RS02460) or (HMPREF9386_RS02460 or WP_002916401.1) | -
(R)-2,3-Dihydroxy-3-methylpentanoate:NADP+ oxidoreductase | (R)-2,3-Dihydroxy-3-methylpentanoate + NADP+ <=> (R)-3-Hydroxy-3-methyl-2-oxopentanoate + H+ + NADPH | cytosol | 1.1.1.86 | (WP_002916401.1 or HMPREF9386_RS02460) or (HMPREF9386_RS02460 or WP_002916401.1) | -
ketol-acid reductoisomerase (2-Acetolactate) | (S)-2-Aceto-2-hydroxybutanoate + H+ + NADPH <=> (R)-2,3-Dihydroxy-3-methylpentanoate + NADP+ | cytosol | 1.1.1.86 | 888813.3.1566.peg | -
Dihydroxy-acid dehydratase (2,3-dihydroxy-3-methylpentanoate) | (R)-2,3-Dihydroxy-3-methylpentanoate => 3-methyl-2-oxopentanoate + H2O | cytosol | 4.2.1.9 | 888813.3.2073.peg | -
pyruvatethiamin diphosphate acetaldehydetransferase | H+ + Pyruvate + Thiamine diphosphate => CO2 + Hydroxy ethyl Thiamin diphosphate | cytosol | 2.2.1.6 | (HMPREF9386_RS02450 and (ilvN or HMPREF9386_RS02455)) or (HMPREF9386_RS08295 and HMPREF9386_RS08300) or WP_002916402.1 | -
2-Acetolactate pyruvate-lyase (carboxylating) | (S)-2-Acetolactate + Thiamine diphosphate <=> Hydroxy ethyl Thiamin diphosphate + Pyruvate | cytosol | 2.2.1.6 | 888813.3.1567_7.peg or 888813.3.1568_6.peg | -
acetolactate synthase | H+ + 2 Pyruvate => (S)-2-Acetolactate + CO2 | cytosol | 2.2.1.6 | WP_002916402.1 | -
(S)-2-Acetolactate isomerase | (S)-2-Acetolactate <=> 2-Oxo-3-hydroxyisovalerate | cytosol | 5.4.99.3, 1.1.1.86 | 888813.3.1566.peg | -
ketol-acid reductoisomerase (2,3-dihydroxy-3-methylbutanoate) | (R)-2,3-Dihydroxy-3-methylbutanoate + NADP+ <=> 2-Oxo-3-hydroxyisovalerate + H+ + NADPH | cytosol | 1.1.1.86 | 888813.3.1566.peg | -
ketol-acid reductoisomerase (2,3-dihydroxy-3-methylbutanoate) | (R)-2,3-Dihydroxy-3-methylbutanoate + NADP+ <=> (S)-2-Acetolactate + H+ + NADPH | cytosol | 1.1.1.86 | 888813.3.1566.peg | -
Lipoamide synthase | S-Acetyldihydrolipoamide + Thiamine diphosphate => Hydroxy ethyl Thiamin diphosphate + lipoamide | cytosol | 1.2.4.1 | HMPREF9386_RS08300 and HMPREF9386_RS08295 | -
3-isopropylmalate dehydrogenase (EC 1.1.1.85) | 3-Carboxy-2-hydroxy-4-methylpentanoate + NAD+ <=> 3-Carboxy-4-methyl-2-oxopentanoate + H+ + NADH | cytosol | 1.1.1.85 | 888813.3.825.peg | -
2-Oxo-4-methyl-3-carboxypentanoate decarboxylation | 3-Carboxy-4-methyl-2-oxopentanoate + H+ => 4-methyl-2-oxopentanoate + CO2 | cytosol | 1.1.1.85 | - | -
3-isopropylmalate dehydratase | 3-Carboxy-2-hydroxy-4-methylpentanoate <=> 2-Isopropylmaleate + H2O | cytosol | 4.2.1.33 | 888813.3.822_16.peg or 888813.3.823_15.peg | -
2-isopropylmalate hydratase | 2-Isopropylmaleate + H2O <=> 3-Carboxy-3-hydroxy-4-methylpentanoate | cytosol | 4.2.1.33 | 888813.3.822_16.peg or 888813.3.823_15.peg | -
(2R,3S)-2-methylmalyl-CoA hydro-lyase (2-methylfumaryl-CoA-forming) | L-erythro-3-Methylmalyl-CoA <=> H2O + H+ + Mesaconyl-CoA | cytosol | - | DQM63_RS02170 | -

Subsystem: Valine, leucine, and isoleucine metabolism